Phosphatidylcholine/Phosphatidylethanolamine Biosynthesis PC(18:0/20:0) | PE(18:0/20:0) (SMP0100203, PW101230)

Organism: Caenorhabditis elegans
Category: Metabolic

Summary:
Phosphatidylcholines (PC) are a class of phospholipids that incorporate a phosphocholine headgroup into a diacylglycerol backbone. They are the most abundant phospholipid in eukaryotic cell membranes and has both structural and signalling roles. In eukaryotes, there exist two phosphatidylcholine biosynthesis pathways: the Kennedy pathway and the methylation pathway. The Kennedy pathway begins with the direct phosphorylation of free choline into phosphocholine followed by conversion into CDP-choline and subsequently phosphatidylcholine. It is the major synthesis route in animals. In the visualization, all enzymes that are dark green in colour are membrane-localized. The first reaction of the Kennedy pathway involves the cytosol-localized enzyme choline/ethanolamine kinase catalyzing the conversion of choline into phosphocholine. Second, choline-phosphate cytidylyltransferase, localized to the endoplasmic reticulum membrane, catalyzes the conversion of phosphocholine to CDP-choline. Last, choline/ethanolaminephosphotransferase catalyzes phosphatidylcholine biosynthesis from CDP-choline. It requires either magnesium or manganese ions as cofactors. A parallel Kennedy pathway forms phosphatidylethanolamine from ethanolamine. Phosphatidylethanolamines (PE) are a class of phospholipids that incorporate a phosphoric acid headgroup into a diacylglycerol backbone. They are the second most abundant phospholipid in eukaryotic cell membranes, and contrary to phosphatidylcholine, they are concentrated with phosphatidylserine in the cell membrane's inner leaflet. Phosphatidylethanolamine is also synthesized from phosphatidylserine at the mitochondrial inner membrane by phosphatidylserine decarboxylase. Phosphatidylserine, itself, is synthesized using a base-exchange reaction with phosphatidylcholine. This reaction is catalyzed by phosphatidylserine synthase which is located in the endoplasmic reticulum membrane.

Reactions:
1. Ethanolamine + Adenosine triphosphate => Adenosine diphosphate + Hydrogen Ion + O-Phosphoethanolamine; catalysed by Putative choline kinase B3 (ckb-3); EC 2.7.1.82
2. Cytidine triphosphate + O-Phosphoethanolamine => CDP-Ethanolamine + Pyrophosphate; catalysed by Phosphocholine CYtidylylTransferase (pcyt-2.1); EC 2.7.7.14
3. CDP-Ethanolamine + DG(18:0/20:0/0:0) => Cytidine monophosphate + PE(18:0/20:0); catalysed by Choline/EthanolaminePhosphoTransferase (cept-1)
4. Transport: PE(18:0/20:0) [Endoplasmic Reticulum Membrane] => PE(18:0/20:0) [Mitochondrial Inner Membrane]
5. Transport: PS(18:0/20:0) [Endoplasmic Reticulum Membrane] => PS(18:0/20:0) [Mitochondrial Inner Membrane]
6. PS(18:0/20:0) => PE(18:0/20:0) + Carbon dioxide; catalysed by Phosphatidylserine decarboxylase proenzyme, mitochondrial (psd-1)
7. Choline + Adenosine triphosphate => Adenosine diphosphate + Phosphorylcholine; catalysed by Putative choline kinase B3 (ckb-3)
8. Cytidine triphosphate + Phosphorylcholine => CDP-Choline + Pyrophosphate; catalysed by Putative choline-phosphate cytidylyltransferase (pcyt-1); EC 2.7.7.15
9. CDP-Choline + DG(18:0/20:0/0:0) => Cytidine monophosphate + Hydrogen Ion + PC(18:0/20:0); catalysed by Choline/EthanolaminePhosphoTransferase (cept-1)
10. L-Serine + PC(18:0/20:0) => PS(18:0/20:0) + Choline; catalysed by PhosphatidylSerine SYnthase (pssy-1); EC 2.7.8.-

Proteins:
PhosphatidylSerine SYnthase (pssy-1, Q09643); Phosphocholine CYtidylylTransferase (pcyt-2.1, X5LPX5); Putative choline-phosphate cytidylyltransferase (pcyt-1, P49583); Phosphatidylserine decarboxylase proenzyme, mitochondrial (psd-1, Q10949); Choline/EthanolaminePhosphoTransferase (cept-1, G5EC09); Putative choline kinase B3 (ckb-3, P46560)

Metabolites:
Adenosine diphosphate; Adenosine triphosphate; CDP-Choline; CDP-Ethanolamine; Carbon dioxide; Choline; Cytidine monophosphate; Cytidine triphosphate; DG(18:0/20:0/0:0); Ethanolamine; Hydrogen Ion; L-Serine; O-Phosphoethanolamine; PC(18:0/20:0); PE(18:0/20:0); PS(18:0/20:0); Phosphorylcholine; Pyrophosphate

References:
PMID 28978773, PMID 26121959